One subsystem of Gut microbiome atlas model msp_0457, a genome-scale metabolic model of Faecalibacterium prausnitzii 9 (metagenomic species pangenome msp_0457): 5 reactions.
The model file names no subsystems; reactions are grouped by the subsystem or pathway that their identifiers have in BiGG, VMH, KEGG or MetaCyc, so a group may be only a fragment of its pathway.

- H2O + LacCer -> beta D-Galactose + Glucocerebroside in the cytosol. beta-D-Galactosyl-1,4-beta-D-glucosylceramide galactohydrolase (EC 3.2.1.23), no gene assigned.
- H2O + Glucocerebroside -> D-Glucose + Ceramide in the cytosol. D-Glucosyl-N-acylsphingosine glucohydrolase (EC 3.2.1.45), no gene assigned.
- H2O + Sulfatide -> Sulfate + H+ + Cerebroside in the cytosol. Sulfatide sulfohydrolase (EC 3.1.6.1, 3.1.6.8), no gene assigned.
- H2O + LacCer -> Galactose + Glucocerebroside in the cytosol. beta-D-Galactosyl-1,4-beta-D-glucosylceramide galactohydrolase (EC 3.2.1.23), no gene assigned.
- H2O + Digalactosylceramide -> Galactose + Cerebroside in the cytosol. Digalactosylceramide galactohydrolase (EC 3.2.1.22), no gene assigned.

Subsystem: Sphingolipid metabolism